# Nucleotide metabolism - Geobacillus thermocatenulatus
KEGG pathway gtm01232
Organism: Geobacillus thermocatenulatus (Prokaryotes > Bacteria > Bacilli > Geobacillus)
Projected from a reference pathway through KEGG orthologs, so not all of it need apply to this organism.
Class: Pathway map

Deoxyribonucleotide biosynthesis, ADP/GDP/CDP/UDP => dATP/dGTP/dCTP/dUTP (module M00053, complete in this genome)
(1) ADP => dADP. dADP + Thioredoxin disulfide + H2O <=> Thioredoxin + ADP (R02017, EC 1.17.4.1). Catalysed by ribonucleoside-diphosphate reductase alpha chain: GT3921_14915; ribonucleoside-diphosphate reductase beta chain: GT3921_00420, GT3921_05580, GT3921_14910.
(2) dADP <=> dATP. ATP + dADP <=> ADP + dATP (R01137, EC 2.7.4.6). Catalysed by nucleoside-diphosphate kinase: GT3921_08460.
(3) New starting compound: GDP => dGDP. dGDP + Thioredoxin disulfide + H2O <=> GDP + Thioredoxin (R02019, EC 1.17.4.1). Catalysed by ribonucleoside-diphosphate reductase alpha chain: GT3921_14915; ribonucleoside-diphosphate reductase beta chain: GT3921_00420, GT3921_05580, GT3921_14910.
(4) dGDP <=> dGTP. ATP + dGDP <=> ADP + dGTP (R01857, EC 2.7.4.6). Catalysed by nucleoside-diphosphate kinase: GT3921_08460.
(5) New starting compound: CDP => dCDP. dCDP + Thioredoxin disulfide + H2O <=> Thioredoxin + CDP (R02024, EC 1.17.4.1). Catalysed by ribonucleoside-diphosphate reductase alpha chain: GT3921_14915; ribonucleoside-diphosphate reductase beta chain: GT3921_00420, GT3921_05580, GT3921_14910.
(6) dCDP <=> dCTP. ATP + dCDP <=> ADP + dCTP (R02326, EC 2.7.4.6). Catalysed by nucleoside-diphosphate kinase: GT3921_08460.
(7) New starting compound: UDP <=> dUDP. dUDP + Thioredoxin disulfide + H2O <=> Thioredoxin + UDP (R02018, EC 1.17.4.1). Catalysed by ribonucleoside-diphosphate reductase alpha chain: GT3921_14915; ribonucleoside-diphosphate reductase beta chain: GT3921_00420, GT3921_05580, GT3921_14910.
(8) dUDP <=> dUTP. ATP + dUDP <=> ADP + dUTP (R02331, EC 2.7.4.6). Catalysed by nucleoside-diphosphate kinase: GT3921_08460.

Guanine ribonucleotide biosynthesis, IMP => GDP,GTP (module M00050, complete in this genome)
(1) IMP => Xanthosine 5'-phosphate. IMP + NAD+ + H2O <=> Xanthosine 5'-phosphate + NADH + H+ (R01130, EC 1.1.1.205). Catalysed by IMP dehydrogenase: GT3921_01380.
(2) Xanthosine 5'-phosphate => GMP. ATP + Xanthosine 5'-phosphate + Ammonia <=> AMP + Diphosphate + GMP (R01230, EC 6.3.5.2). Catalysed by GMP synthase (glutamine-hydrolysing): GT3921_00045, GT3921_18205. Alternatively: ATP + Xanthosine 5'-phosphate + L-Glutamine + H2O <=> AMP + Diphosphate + GMP + L-Glutamate (R01231, EC 6.3.5.2). Catalysed by GMP synthase (glutamine-hydrolysing): GT3921_00045, GT3921_18205.
(3) GMP <=> GDP. ATP + GMP <=> ADP + GDP (R00332, EC 2.7.4.8). Catalysed by guanylate kinase: GT3921_13685.
(4) GDP <=> GTP. ATP + GDP <=> ADP + GTP (R00330, EC 2.7.4.6). Catalysed by nucleoside-diphosphate kinase: GT3921_08460.

Pyrimidine ribonucleotide biosynthesis, UMP => UDP/UTP,CDP/CTP (module M00052, complete in this genome)
(1) UMP <=> UDP. ATP + UMP <=> ADP + UDP (R00158, EC 2.7.4.22). Catalysed by uridylate kinase: GT3921_13265.
(2) UDP <=> UTP. ATP + UDP <=> ADP + UTP (R00156, EC 2.7.4.6). Catalysed by nucleoside-diphosphate kinase: GT3921_08460.
(3) UTP => CTP. ATP + UTP + Ammonia <=> ADP + Orthophosphate + CTP (R00571, EC 6.3.4.2). Catalysed by CTP synthase: GT3921_02015. Alternatively: ATP + UTP + L-Glutamine + H2O <=> ADP + Orthophosphate + CTP + L-Glutamate (R00573, EC 6.3.4.2). Catalysed by CTP synthase: GT3921_02015.
(4) CTP <=> CDP. ATP + CDP <=> ADP + CTP (R00570, EC 2.7.4.6). Catalysed by nucleoside-diphosphate kinase: GT3921_08460.

Adenine ribonucleotide biosynthesis, IMP => ADP,ATP (module M00049, complete in this genome)
(1) IMP => N6-(1,2-Dicarboxyethyl)-AMP. GTP + IMP + L-Aspartate <=> GDP + Orthophosphate + N6-(1,2-Dicarboxyethyl)-AMP (R01135, EC 6.3.4.4). Catalysed by adenylosuccinate synthase: GT3921_01590.
(2) N6-(1,2-Dicarboxyethyl)-AMP => AMP. N6-(1,2-Dicarboxyethyl)-AMP <=> Fumarate + AMP (R01083, EC 4.3.2.2). Catalysed by adenylosuccinate lyase: GT3921_18140.
(3) AMP <=> ADP. ATP + AMP <=> 2 ADP (R00127, EC 2.7.4.3). Catalysed by adenylate kinase: GT3921_00695.
(4) ADP <=> ATP. ATP + NDP <=> ADP + Nucleoside triphosphate (R00331, EC 2.7.4.6). Catalysed by nucleoside-diphosphate kinase: GT3921_08460.

Pyrimidine deoxyribonucleotide biosynthesis, UDP => dTTP (module M00938, partly present)
(1) UDP <=> dUDP. Reaction R02018 (GT3921_14915, GT3921_00420, GT3921_05580, GT3921_14910), as in step 7 of module M00053.
(2) dUDP <=> dUTP. Reaction R02331 (GT3921_08460), as in step 8 of module M00053.
(3) dUTP => dUMP. Reaction R02100. No gene is listed for this step.
(4) dUMP => dTMP. dUMP + 5,10-Methylenetetrahydrofolate <=> Dihydrofolate + dTMP (R02101, EC 2.1.1.45). Catalysed by thymidylate synthase: GT3921_10595.
(5) dTMP => dTDP. ATP + dTMP <=> ADP + dTDP (R02094, EC 2.7.4.9). Catalysed by dTMP kinase: GT3921_01280.
(6) dTDP <=> dTTP. ATP + dTDP <=> ADP + dTTP (R02093, EC 2.7.4.6). Catalysed by nucleoside-diphosphate kinase: GT3921_08460.

Adenine ribonucleotide degradation, AMP => Urate (module M00958, partly present)
(1) AMP => IMP. Reaction R00181. No gene is listed for this step.
(2) IMP => Inosine. IMP + H2O <=> Inosine + Orthophosphate (R01126, EC 3.1.3.5). Catalysed by 5'-nucleotidase: GT3921_10665.
(3) From the substrate of step 1: AMP => Adenosine. AMP + H2O <=> Adenosine + Orthophosphate (R00183, EC 3.1.3.5). Catalysed by 5'-nucleotidase: GT3921_10665.
(4) Adenosine => Inosine. Adenosine + H2O <=> Inosine + Ammonia (R01560, EC 3.5.4.4). Catalysed by purine-nucleoside/S-methyl-5'-thioadenosine phosphorylase / adenosine deaminase: GT3921_13840.
(5) Inosine <=> Hypoxanthine. Inosine + Orthophosphate <=> Hypoxanthine + alpha-D-Ribose 1-phosphate (R01863, EC 2.4.2.1). Catalysed by purine-nucleoside phosphorylase: GT3921_07930; purine-nucleoside phosphorylase: GT3921_11510; purine-nucleoside/S-methyl-5'-thioadenosine phosphorylase / adenosine deaminase: GT3921_13840.
(6) Hypoxanthine => Xanthine. Reaction R01768 or R01769. No gene is listed for this step.
(7) Xanthine => Urate. Reaction R02103 or R02107. No gene is listed for this step.

Guanine ribonucleotide degradation, GMP => Urate (module M00959, partly present)
(1) GMP => Guanosine. GMP + H2O <=> Guanosine + Orthophosphate (R01227, EC 3.1.3.5). Catalysed by 5'-nucleotidase: GT3921_10665.
(2) Guanosine <=> Guanine. Guanosine + Orthophosphate <=> Guanine + alpha-D-Ribose 1-phosphate (R02147, EC 2.4.2.1). Catalysed by purine-nucleoside phosphorylase: GT3921_07930; purine-nucleoside phosphorylase: GT3921_11510; purine-nucleoside/S-methyl-5'-thioadenosine phosphorylase / adenosine deaminase: GT3921_13840.
(3) Guanine => Xanthine. Reaction R01676. No gene is listed for this step.
(4) Xanthine => Urate. Reaction R02103 or R02107. No gene is listed for this step.

Further reactions
  Adenine <=> AMP. AMP + Diphosphate <=> Adenine + 5-Phospho-alpha-D-ribose 1-diphosphate (R00190, EC 2.4.2.7). Catalysed by adenine phosphoribosyltransferase: GT3921_06555.
  Adenine => Hypoxanthine. Adenine + H2O <=> Hypoxanthine + Ammonia (R01244, EC 3.5.4.2). Catalysed by adenine deaminase: GT3921_09125, GT3921_18085.
  Hypoxanthine => IMP. IMP + Diphosphate <=> Hypoxanthine + 5-Phospho-alpha-D-ribose 1-diphosphate (R01132, EC 2.4.2.8). Catalysed by hypoxanthine phosphoribosyltransferase: GT3921_01085.
  dGMP => Deoxyguanosine. dGMP + H2O <=> Deoxyguanosine + Orthophosphate (R01968, EC 3.1.3.5). Catalysed by 5'-nucleotidase: GT3921_10665.
  Deoxyguanosine <=> Guanine. Deoxyguanosine + Orthophosphate <=> Guanine + 2-Deoxy-D-ribose 1-phosphate (R01969, EC 2.4.2.1). Catalysed by purine-nucleoside phosphorylase: GT3921_07930; purine-nucleoside phosphorylase: GT3921_11510.
  Guanine => GMP. GMP + Diphosphate <=> Guanine + 5-Phospho-alpha-D-ribose 1-diphosphate (R01229, EC 2.4.2.22, 2.4.2.8). Catalysed by hypoxanthine phosphoribosyltransferase: GT3921_01085; xanthine phosphoribosyltransferase: GT3921_11645.
  dGMP <=> dGDP. ATP + dGMP <=> ADP + dGDP (R02090, EC 2.7.4.8). Catalysed by guanylate kinase: GT3921_13685.
  Uracil => UMP. UMP + Diphosphate <=> Uracil + 5-Phospho-alpha-D-ribose 1-diphosphate (R00966, EC 2.4.2.9). Catalysed by uracil phosphoribosyltransferase: GT3921_02120; pyrimidine operon attenuation protein / uracil phosphoribosyltransferase: GT3921_13765.
  UMP => Uridine. UMP + H2O <=> Uridine + Orthophosphate (R00963, EC 3.1.3.5). Catalysed by 5'-nucleotidase: GT3921_10665.
  Uridine => UMP. ATP + Uridine <=> ADP + UMP (R00964, EC 2.7.1.48). Catalysed by uridine kinase: GT3921_00510, GT3921_06705.
  Uridine => UMP. GTP + Uridine <=> GDP + UMP (R00968, EC 2.7.1.48). Catalysed by uridine kinase: GT3921_00510, GT3921_06705.
  Uridine <=> Uracil. Uridine + Orthophosphate <=> Uracil + alpha-D-Ribose 1-phosphate (R01876, EC 2.4.2.2). Catalysed by pyrimidine-nucleoside phosphorylase: deoA (GT3921_07935).
  CMP => Cytidine. CMP + H2O <=> Cytidine + Orthophosphate (R00511, EC 3.1.3.5). Catalysed by 5'-nucleotidase: GT3921_10665.
  Cytidine => CMP. ATP + Cytidine <=> ADP + CMP (R00513, EC 2.7.1.48). Catalysed by uridine kinase: GT3921_00510, GT3921_06705.
  CMP <=> CDP. ATP + CMP <=> ADP + CDP (R00512, EC 2.7.4.25). Catalysed by CMP/dCMP kinase: GT3921_08370.
  Cytidine => CMP. GTP + Cytidine <=> GDP + CMP (R00517, EC 2.7.1.48). Catalysed by uridine kinase: GT3921_00510, GT3921_06705.
  Cytidine => Uridine. Cytidine + H2O <=> Uridine + Ammonia (R01878, EC 3.5.4.5). Catalysed by cytidine deaminase: GT3921_07030.
  Cytidine <=> Cytosine. Cytidine + Orthophosphate <=> Cytosine + alpha-D-Ribose 1-phosphate (R02296, EC 2.4.2.2). Catalysed by pyrimidine-nucleoside phosphorylase: deoA.
  dCMP => dUMP. dCMP + H2O <=> dUMP + Ammonia (R01663, EC 3.5.4.12). Catalysed by dCMP deaminase: GT3921_06895.
  dUMP => dUDP. ATP + dUMP <=> ADP + dUDP (R02098, EC 2.7.4.9). Catalysed by dTMP kinase: GT3921_01280.
  dUMP => Deoxyuridine. dUMP + H2O <=> Deoxyuridine + Orthophosphate (R02102, EC 3.1.3.5). Catalysed by 5'-nucleotidase: GT3921_10665.
  Deoxyuridine => dUMP. ATP + Deoxyuridine <=> ADP + dUMP (R02099, EC 2.7.1.21). Catalysed by thymidine kinase: GT3921_02060.
  dCMP => Deoxycytidine. dCMP + H2O <=> Deoxycytidine + Orthophosphate (R01664, EC 3.1.3.5). Catalysed by 5'-nucleotidase: GT3921_10665.
  dCMP <=> dCDP. ATP + dCMP <=> ADP + dCDP (R01665, EC 2.7.4.25). Catalysed by CMP/dCMP kinase: GT3921_08370.
  Deoxycytidine => Deoxyuridine. Deoxycytidine + H2O <=> Deoxyuridine + Ammonia (R02485, EC 3.5.4.5). Catalysed by cytidine deaminase: GT3921_07030.
  dTMP => Thymidine. dTMP + H2O <=> Thymidine + Orthophosphate (R01569, EC 3.1.3.5). Catalysed by 5'-nucleotidase: GT3921_10665.
  Thymidine => dTMP. ATP + Thymidine <=> ADP + dTMP (R01567, EC 2.7.1.21). Catalysed by thymidine kinase: GT3921_02060.
  Thymidine <=> Thymine. Thymidine + Orthophosphate <=> Thymine + 2-Deoxy-D-ribose 1-phosphate (R01570, EC 2.4.2.2). Catalysed by pyrimidine-nucleoside phosphorylase: deoA.
  dTTP => dTMP. dTTP + H2O <=> dTMP + Diphosphate (R11323, EC 3.6.1.-). Catalysed by nucleoside triphosphate pyrophosphatase: GT3921_06355.
  Adenosine <=> Adenine. Adenosine + Orthophosphate <=> Adenine + alpha-D-Ribose 1-phosphate (R01561, EC 2.4.2.1). Catalysed by purine-nucleoside phosphorylase: GT3921_07930; purine-nucleoside phosphorylase: GT3921_11510; purine-nucleoside/S-methyl-5'-thioadenosine phosphorylase / adenosine deaminase: GT3921_13840.
  Xanthine => Xanthosine 5'-phosphate. Xanthosine 5'-phosphate + Diphosphate <=> Xanthine + 5-Phospho-alpha-D-ribose 1-diphosphate (R02142, EC 2.4.2.22, 2.4.2.8). Catalysed by hypoxanthine phosphoribosyltransferase: GT3921_01085; xanthine phosphoribosyltransferase: GT3921_11645.
  Xanthosine 5'-phosphate => Xanthosine. Xanthosine 5'-phosphate + H2O <=> Xanthosine + Orthophosphate (R02719, EC 3.1.3.5). Catalysed by 5'-nucleotidase: GT3921_10665.
  Xanthosine <=> Xanthine. Xanthosine + Orthophosphate <=> Xanthine + alpha-D-Ribose 1-phosphate (R02297, EC 2.4.2.1). Catalysed by purine-nucleoside phosphorylase: GT3921_07930; purine-nucleoside phosphorylase: GT3921_11510.
  UTP => UMP. UTP + H2O <=> UMP + Diphosphate (R00662, EC 3.6.1.-). Catalysed by nucleoside triphosphate pyrophosphatase: GT3921_06355.
  CTP => CMP. CTP + H2O <=> CMP + Diphosphate (R00515, EC 3.6.1.-). Catalysed by nucleoside triphosphate pyrophosphatase: GT3921_06355.
  XTP => Xanthosine 5'-phosphate. XTP + H2O <=> Xanthosine 5'-phosphate + Diphosphate (R02720, EC 3.6.1.66). Catalysed by XTP/dITP diphosphohydrolase: GT3921_06120.
  dIDP <=> dITP. ATP + dIDP <=> ADP + dITP (R03530, EC 2.7.4.6). Catalysed by nucleoside-diphosphate kinase: GT3921_08460.
  dITP => 2'-Deoxyinosine 5'-phosphate. dITP + H2O <=> 2'-Deoxyinosine 5'-phosphate + Diphosphate (R03531, EC 3.6.1.66). Catalysed by XTP/dITP diphosphohydrolase: GT3921_06120.
  2'-Deoxyinosine 5'-phosphate => Deoxyinosine. 2'-Deoxyinosine 5'-phosphate + H2O <=> Deoxyinosine + Orthophosphate (R12958, EC 3.1.3.5). Catalysed by 5'-nucleotidase: GT3921_10665.
  Deoxyinosine <=> Hypoxanthine. Deoxyinosine + Orthophosphate <=> Hypoxanthine + 2-Deoxy-D-ribose 1-phosphate (R02748, EC 2.4.2.1). Catalysed by purine-nucleoside phosphorylase: GT3921_07930; purine-nucleoside phosphorylase: GT3921_11510.
  XTP => XDP. XTP + H2O <=> XDP + Orthophosphate (R12589, EC 3.6.1.73). Catalysed by inosine/xanthosine triphosphatase: yjjX (GT3921_05325).
  ITP => IDP. ITP + H2O <=> IDP + Orthophosphate (R00719, EC 3.6.1.73). Catalysed by inosine/xanthosine triphosphatase: yjjX.
  IDP <=> ITP. ATP + IDP <=> ADP + ITP (R00722, EC 2.7.4.6). Catalysed by nucleoside-diphosphate kinase: GT3921_08460.
  dAMP <=> dADP. ATP + dAMP <=> ADP + dADP (R01547, EC 2.7.4.3). Catalysed by adenylate kinase: GT3921_00695.
  dAMP => Deoxyadenosine. dAMP + H2O <=> Deoxyadenosine + Orthophosphate (R02088, EC 3.1.3.5). Catalysed by 5'-nucleotidase: GT3921_10665.
  Deoxyadenosine <=> Adenine. Deoxyadenosine + Orthophosphate <=> Adenine + 2-Deoxy-D-ribose 1-phosphate (R02557, EC 2.4.2.1). Catalysed by purine-nucleoside phosphorylase: GT3921_07930; purine-nucleoside phosphorylase: GT3921_11510.

Modules complete in this genome
  Adenine ribonucleotide biosynthesis, IMP => ADP,ATP (M00049)
  Guanine ribonucleotide biosynthesis, IMP => GDP,GTP (M00050)
  Pyrimidine ribonucleotide biosynthesis, UMP => UDP/UTP,CDP/CTP (M00052)
  Deoxyribonucleotide biosynthesis, ADP/GDP/CDP/UDP => dATP/dGTP/dCTP/dUTP (M00053)
